modelPP_PHO (edkerk/pcSecYeastSpecies): Transport (part 20 of 31)
Organism: Komagataella phaffii GS115
6212 reactions and 186 genes.
The model file names no subsystems; reactions are grouped by the subsystem or pathway that their identifiers have in BiGG, VMH, KEGG or MetaCyc, so a group may be only a fragment of its pathway.

- PAS_chr3_0579_M9_misf_G6 [cytoplasm] -> 4 N-Acetyl-D-glucosamine 1-phosphate [cytoplasm] + 14 D-Mannose [endoplasmic reticulum] + PAS_chr3_0579_misfolding [cytoplasm]. PAS chr3 0579 M9 ERAD sec Dsk2p Rad23p Png1p Uba1p complex, no gene assigned.
- PAS_chr3_0579_M8_COP_coated [endoplasmic reticulum] -> PAS_chr3_0579_M8_COP_coated [cytoplasm]. PAS_chr3_0579_M8_COPII_common_ERGLA_Sec12p_Sar1p_Sec23p_Sec24p_Erv29p COPII formation, no gene assigned.
- H2O [cytoplasm] + GTP [cytoplasm] + PAS_chr3_0579_M8_COP_coated [cytoplasm] -> H+ [cytoplasm] + Phosphate [cytoplasm] + GDP [cytoplasm] + PAS_chr3_0579_M8 [Golgi]. PAS_chr3_0579_M8_COPII_common_ERGLA_Ypt1p_Uso1p_Bet3p_Bet5p_Trs20p_Trs23p_Trs31p_Trs33p COPII fusion, no gene assigned.
- PAS_chr3_0579_M8_GNG_G4_mature [Golgi] -> PAS_chr3_0579_folding [mitochondrion]. PAS chr3 0579 M8 GNG G4 mature transportFromGolgiToOthercompartment, no gene assigned.
- PAS_chr3_0579_folding [mitochondrion] -> G3PDm_no_1_fwd_complex [cytoplasm]. G3PDm_no_1_fwd_complex_formation, no gene assigned.
- PAS_chr3_0585_peptide [cytoplasm] -> PAS_chr3_0585_peptide [mitochondrion]. Importing PAS_chr3_0585 into m, no gene assigned.
- PAS_chr3_0585_subunit [mitochondrion] -> PAS_chr3_0585_subunit [cytoplasm]. export PAS_chr3_0585 subunit from m, no gene assigned.
- 10 H2O [cytoplasm] + 10 ATP [cytoplasm] + PAS_chr3_0597_translocate_3 [cytoplasm] -> 10 H+ [cytoplasm] + 10 Phosphate [cytoplasm] + 10 ADP [cytoplasm] + PAS_chr3_0597 [endoplasmic reticulum]. PAS_chr3_0597_Post_translation_PSTA_sec_BIP_NEFS_complex, no gene assigned.
- H2O [cytoplasm] + PAS_chr3_0597_translocate_3 [cytoplasm] -> PAS_chr3_0597 [endoplasmic reticulum] + PAS_chr3_0597_sp [endoplasmic reticulum]. PAS_chr3_0597_Signal peptidase, no gene assigned.
- PAS_chr3_0597_sp [endoplasmic reticulum] -> PAS_chr3_0597_sp [cytoplasm]. PAS_chr3_0597_export sp to cytosol, no gene assigned.
- 8 Ubiquitin_for_Transfer [cytoplasm] + PAS_chr3_0597_misf_G5 [endoplasmic reticulum] -> 8 Ubiquitin [cytoplasm] + PAS_chr3_0597_misf_G6 [cytoplasm]. PAS_chr3_0597_ERADM_sec_Sbh1p_Sss1p_Ssh1p_Cdc48p_Ubx2p_Ufd1p_Npl4p_complex, no gene assigned.
- PAS_chr3_0597_COP_coated [endoplasmic reticulum] -> PAS_chr3_0597_COP_coated [cytoplasm]. PAS_chr3_0597_COPII_common_ERGLA_Sec12p_Sar1p_Sec23p_Sec24p_Erv29p COPII formation, no gene assigned.
- H2O [cytoplasm] + GTP [cytoplasm] + PAS_chr3_0597_COP_coated [cytoplasm] -> H+ [cytoplasm] + Phosphate [cytoplasm] + GDP [cytoplasm] + PAS_chr3_0597 [Golgi]. PAS_chr3_0597_COPII_common_ERGLA_Ypt1p_Uso1p_bug1p_Bet3p_Bet5p_Trs20p_Trs23p_Trs31p_Trs33p COPII fusion, no gene assigned.
- 2 H2O [cytoplasm] + 2 GTP [cytoplasm] + PAS_chr3_0597_mature [Golgi] -> 2 H+ [cytoplasm] + 2 Phosphate [cytoplasm] + 2 GDP [cytoplasm] + PAS_chr3_0597_mature_COPI_G1 [cytoplasm]. PAS chr3 0597 mature GLER COPI formation Arf1p Gea2p Rer1p Erd2p Cop1p Sec26p Sec27p Sec21p Ret2p Sec28p Ret3p, no gene assigned.
- PAS_chr3_0597_mature_COPI_G1 [cytoplasm] -> PAS_chr3_0597_mature [endoplasmic reticulum]. PAS chr3 0597 mature GLER COPI uncoating and fission Rer1p Ret2p Cop1p Sec27p Sec21p Bet1p, no gene assigned.
- PAS_chr3_0597_mature [endoplasmic reticulum] -> PAS_chr3_0597_folding [endoplasmic reticulum membrane]. PAS_chr3_0597_mature_GLER3_final demand, no gene assigned.
- PAS_chr3_0597_folding [endoplasmic reticulum membrane] -> SBPP3er_no_1_fwd_complex [cytoplasm]. SBPP3er_no_1_fwd_complex_formation, no gene assigned.
- PAS_chr3_0597_folding [endoplasmic reticulum membrane] -> SBPP2er_no_1_fwd_complex [cytoplasm]. SBPP2er_no_1_fwd_complex_formation, no gene assigned.
- PAS_chr3_0597_folding [endoplasmic reticulum membrane] -> SBPP1er_no_1_fwd_complex [cytoplasm]. SBPP1er_no_1_fwd_complex_formation, no gene assigned.
- 8 H2O [cytoplasm] + 8 ATP [cytoplasm] + PAS_chr3_0602_translocate_3 [cytoplasm] -> 8 H+ [cytoplasm] + 8 Phosphate [cytoplasm] + 8 ADP [cytoplasm] + PAS_chr3_0602 [endoplasmic reticulum]. PAS_chr3_0602_Post_translation_PSTA_sec_BIP_NEFS_complex, no gene assigned.
- H2O [cytoplasm] + PAS_chr3_0602_translocate_3 [cytoplasm] -> PAS_chr3_0602 [endoplasmic reticulum] + PAS_chr3_0602_sp [endoplasmic reticulum]. PAS_chr3_0602_Signal peptidase, no gene assigned.
- PAS_chr3_0602_sp [endoplasmic reticulum] -> PAS_chr3_0602_sp [cytoplasm]. PAS_chr3_0602_export sp to cytosol, no gene assigned.
- 8 Ubiquitin_for_Transfer [cytoplasm] + PAS_chr3_0602_misf_G5 [endoplasmic reticulum] -> 8 Ubiquitin [cytoplasm] + PAS_chr3_0602_misf_G6 [cytoplasm]. PAS_chr3_0602_ERADM_sec_Sbh1p_Sss1p_Ssh1p_Cdc48p_Ubx2p_Ufd1p_Npl4p_complex, no gene assigned.
- PAS_chr3_0602_COP_coated [endoplasmic reticulum] -> PAS_chr3_0602_COP_coated [cytoplasm]. PAS_chr3_0602_COPII_common_ERGLA_Sec12p_Sar1p_Sec23p_Sec24p_Erv29p COPII formation, no gene assigned.
- H2O [cytoplasm] + GTP [cytoplasm] + PAS_chr3_0602_COP_coated [cytoplasm] -> H+ [cytoplasm] + Phosphate [cytoplasm] + GDP [cytoplasm] + PAS_chr3_0602 [Golgi]. PAS_chr3_0602_COPII_common_ERGLA_Ypt1p_Uso1p_bug1p_Bet3p_Bet5p_Trs20p_Trs23p_Trs31p_Trs33p COPII fusion, no gene assigned.
- 2 H2O [cytoplasm] + 2 GTP [cytoplasm] + PAS_chr3_0602_mature [Golgi] -> 2 H+ [cytoplasm] + 2 Phosphate [cytoplasm] + 2 GDP [cytoplasm] + PAS_chr3_0602_mature_COPI_G1 [cytoplasm]. PAS chr3 0602 mature GLER COPI formation Arf1p Gea2p Rer1p Erd2p Cop1p Sec26p Sec27p Sec21p Ret2p Sec28p Ret3p, no gene assigned.
- PAS_chr3_0602_mature_COPI_G1 [cytoplasm] -> PAS_chr3_0602_mature [endoplasmic reticulum]. PAS chr3 0602 mature GLER COPI uncoating and fission Rer1p Ret2p Cop1p Sec27p Sec21p Bet1p, no gene assigned.
- PAS_chr3_0602_mature [endoplasmic reticulum] -> PAS_chr3_0602_folding [endoplasmic reticulum membrane]. PAS_chr3_0602_mature_GLER3_final demand, no gene assigned.
- PAS_chr3_0602_folding [endoplasmic reticulum membrane] -> FAE1_14_no_1_fwd_complex [cytoplasm]. FAE1_14_no_1_fwd_complex_formation, no gene assigned.
- PAS_chr3_0602_folding [endoplasmic reticulum membrane] -> FAE1_16_no_1_fwd_complex [cytoplasm]. FAE1_16_no_1_fwd_complex_formation, no gene assigned.
- PAS_chr3_0602_folding [endoplasmic reticulum membrane] -> FAE1_18_no_1_fwd_complex [cytoplasm]. FAE1_18_no_1_fwd_complex_formation, no gene assigned.
- PAS_chr3_0602_folding [endoplasmic reticulum membrane] -> FAE1_20_no_1_fwd_complex [cytoplasm]. FAE1_20_no_1_fwd_complex_formation, no gene assigned.
- PAS_chr3_0602_folding [endoplasmic reticulum membrane] -> FAE1_22_no_1_fwd_complex [cytoplasm]. FAE1_22_no_1_fwd_complex_formation, no gene assigned.
- PAS_chr3_0602_folding [endoplasmic reticulum membrane] -> FAE1_24_no_1_fwd_complex [cytoplasm]. FAE1_24_no_1_fwd_complex_formation, no gene assigned.
- PAS_chr3_0615_peptide [cytoplasm] -> PAS_chr3_0615_peptide [mitochondrion]. Importing PAS_chr3_0615 into m, no gene assigned.
- PAS_chr3_0615_subunit [mitochondrion] -> PAS_chr3_0615_subunit [cytoplasm]. export PAS_chr3_0615 subunit from m, no gene assigned.
- PAS_chr3_0619_peptide [cytoplasm] -> PAS_chr3_0619_peptide [mitochondrion]. Importing PAS_chr3_0619 into m, no gene assigned.
- PAS_chr3_0619_subunit [mitochondrion] -> PAS_chr3_0619_subunit [cytoplasm]. export PAS_chr3_0619 subunit from m, no gene assigned.
- 9 H2O [cytoplasm] + 9 ATP [cytoplasm] + PAS_chr3_0620_translocate_3 [cytoplasm] -> 9 H+ [cytoplasm] + 9 Phosphate [cytoplasm] + 9 ADP [cytoplasm] + PAS_chr3_0620 [endoplasmic reticulum]. PAS_chr3_0620_Post_translation_PSTA_sec_BIP_NEFS_complex, no gene assigned.
- H2O [cytoplasm] + PAS_chr3_0620_translocate_3 [cytoplasm] -> PAS_chr3_0620 [endoplasmic reticulum] + PAS_chr3_0620_sp [endoplasmic reticulum]. PAS_chr3_0620_Signal peptidase, no gene assigned.
- PAS_chr3_0620_sp [endoplasmic reticulum] -> PAS_chr3_0620_sp [cytoplasm]. PAS_chr3_0620_export sp to cytosol, no gene assigned.
- 8 Ubiquitin_for_Transfer [cytoplasm] + PAS_chr3_0620_misf_G5 [endoplasmic reticulum] -> 8 Ubiquitin [cytoplasm] + PAS_chr3_0620_misf_G6 [cytoplasm]. PAS_chr3_0620_ERADM_sec_Sbh1p_Sss1p_Ssh1p_Cdc48p_Ubx2p_Ufd1p_Npl4p_complex, no gene assigned.
- PAS_chr3_0620_COP_coated [endoplasmic reticulum] -> PAS_chr3_0620_COP_coated [cytoplasm]. PAS_chr3_0620_COPII_common_ERGLA_Sec12p_Sar1p_Sec23p_Sec24p_Erv29p COPII formation, no gene assigned.
- H2O [cytoplasm] + GTP [cytoplasm] + PAS_chr3_0620_COP_coated [cytoplasm] -> H+ [cytoplasm] + Phosphate [cytoplasm] + GDP [cytoplasm] + PAS_chr3_0620 [Golgi]. PAS_chr3_0620_COPII_common_ERGLA_Ypt1p_Uso1p_bug1p_Bet3p_Bet5p_Trs20p_Trs23p_Trs31p_Trs33p COPII fusion, no gene assigned.
- 2 H2O [cytoplasm] + 2 GTP [cytoplasm] + PAS_chr3_0620_mature [Golgi] -> 2 H+ [cytoplasm] + 2 Phosphate [cytoplasm] + 2 GDP [cytoplasm] + PAS_chr3_0620_mature_COPI_G1 [cytoplasm]. PAS chr3 0620 mature GLER COPI formation Arf1p Gea2p Rer1p Erd2p Cop1p Sec26p Sec27p Sec21p Ret2p Sec28p Ret3p, no gene assigned.
- PAS_chr3_0620_mature_COPI_G1 [cytoplasm] -> PAS_chr3_0620_mature [endoplasmic reticulum]. PAS chr3 0620 mature GLER COPI uncoating and fission Rer1p Ret2p Cop1p Sec27p Sec21p Bet1p, no gene assigned.
- PAS_chr3_0620_mature [endoplasmic reticulum] -> PAS_chr3_0620_folding [endoplasmic reticulum membrane]. PAS_chr3_0620_mature_GLER3_final demand, no gene assigned.
- PAS_chr3_0620_folding [endoplasmic reticulum membrane] -> BMTer_no_3_fwd_complex [cytoplasm]. BMTer_no_3_fwd_complex_formation, no gene assigned.
- PAS_chr3_0620_folding [endoplasmic reticulum membrane] -> GPIMTer_no_3_fwd_complex [cytoplasm]. GPIMTer_no_3_fwd_complex_formation, no gene assigned.
- PAS_chr3_0620_folding [endoplasmic reticulum membrane] -> H5MTer_no_3_fwd_complex [cytoplasm]. H5MTer_no_3_fwd_complex_formation, no gene assigned.
- PAS_chr3_0620_folding [endoplasmic reticulum membrane] -> H6MTer_no_3_fwd_complex [cytoplasm]. H6MTer_no_3_fwd_complex_formation, no gene assigned.
- PAS_chr3_0620_folding [endoplasmic reticulum membrane] -> H6MTer_no_3_rvs_complex [cytoplasm]. H6MTer_no_3_rvs_complex_formation, no gene assigned.
- PAS_chr3_0623_peptide [cytoplasm] -> PAS_chr3_0623_peptide [mitochondrion]. Importing PAS_chr3_0623 into m, no gene assigned.
- PAS_chr3_0623_subunit [mitochondrion] -> PAS_chr3_0623_subunit [cytoplasm]. export PAS_chr3_0623 subunit from m, no gene assigned.
- PAS_chr3_0631_peptide [cytoplasm] -> PAS_chr3_0631_peptide [mitochondrion]. Importing PAS_chr3_0631 into m, no gene assigned.
- PAS_chr3_0631_subunit [mitochondrion] -> PAS_chr3_0631_subunit [cytoplasm]. export PAS_chr3_0631 subunit from m, no gene assigned.
- PAS_chr3_0647_peptide [cytoplasm] -> PAS_chr3_0647_peptide [mitochondrion]. Importing PAS_chr3_0647 into m, no gene assigned.
- PAS_chr3_0647_subunit [mitochondrion] -> PAS_chr3_0647_subunit [cytoplasm]. export PAS_chr3_0647 subunit from m, no gene assigned.
- 13 H2O [cytoplasm] + 13 ATP [cytoplasm] + PAS_chr3_0649_translocate_3 [cytoplasm] -> 13 H+ [cytoplasm] + 13 Phosphate [cytoplasm] + 13 ADP [cytoplasm] + PAS_chr3_0649 [endoplasmic reticulum]. PAS_chr3_0649_Post_translation_PSTA_sec_BIP_NEFS_complex, no gene assigned.
- H2O [cytoplasm] + PAS_chr3_0649_translocate_3 [cytoplasm] -> PAS_chr3_0649 [endoplasmic reticulum] + PAS_chr3_0649_sp [endoplasmic reticulum]. PAS_chr3_0649_Signal peptidase, no gene assigned.
- PAS_chr3_0649_sp [endoplasmic reticulum] -> PAS_chr3_0649_sp [cytoplasm]. PAS_chr3_0649_export sp to cytosol, no gene assigned.
- 8 Ubiquitin_for_Transfer [cytoplasm] + PAS_chr3_0649_M9_misf_G5 [endoplasmic reticulum] -> 8 Ubiquitin [cytoplasm] + PAS_chr3_0649_M9_misf_G6 [cytoplasm]. PAS_chr3_0649_M9_Survaliancecplx formation of misfoled protein_Yos9p_Hrd1p_Hrd3p, no gene assigned.
- PAS_chr3_0649_M9_misf_G6 [cytoplasm] -> 2 N-Acetyl-D-glucosamine 1-phosphate [cytoplasm] + 7 D-Mannose [endoplasmic reticulum] + PAS_chr3_0649_misfolding [cytoplasm]. PAS chr3 0649 M9 ERAD sec Dsk2p Rad23p Png1p Uba1p complex, no gene assigned.
- PAS_chr3_0649_M8_COP_coated [endoplasmic reticulum] -> PAS_chr3_0649_M8_COP_coated [cytoplasm]. PAS_chr3_0649_M8_COPII_common_ERGLA_Sec12p_Sar1p_Sec23p_Sec24p_Erv29p COPII formation, no gene assigned.
- H2O [cytoplasm] + GTP [cytoplasm] + PAS_chr3_0649_M8_COP_coated [cytoplasm] -> H+ [cytoplasm] + Phosphate [cytoplasm] + GDP [cytoplasm] + PAS_chr3_0649_M8 [Golgi]. PAS_chr3_0649_M8_COPII_common_ERGLA_Ypt1p_Uso1p_bug1p_Bet3p_Bet5p_Trs20p_Trs23p_Trs31p_Trs33p COPII fusion, no gene assigned.
- H2O [cytoplasm] + GTP [cytoplasm] + PAS_chr3_0649_M8_GNG_G4_mature [Golgi] -> H+ [cytoplasm] + Phosphate [cytoplasm] + GDP [cytoplasm] + PAS_chr3_0649_folding [cell envelope]. PAS chr3 0649 M8 GNG G4 mature LDSV Arf1p Sec3p Sec5p Sec6p Sec8p Sec10p Sec15p Exo70p Exo84p Sec4p Chc1p Clc1p, no gene assigned.
- PAS_chr3_0649_folding [cell envelope] -> THMt2_no_1_fwd_complex [cytoplasm]. THMt2_no_1_fwd_complex_formation, no gene assigned.
- PAS_chr3_0651_peptide [cytoplasm] -> PAS_chr3_0651_peptide [nucleus]. Importing PAS_chr3_0651 into n, no gene assigned.
- PAS_chr3_0651_subunit [nucleus] -> PAS_chr3_0651_subunit [cytoplasm]. export PAS_chr3_0651 subunit from n, no gene assigned.
- PAS_chr3_0659_peptide [cytoplasm] -> PAS_chr3_0659_peptide [mitochondrion]. Importing PAS_chr3_0659 into m, no gene assigned.
- PAS_chr3_0659_subunit [mitochondrion] -> PAS_chr3_0659_subunit [cytoplasm]. export PAS_chr3_0659 subunit from m, no gene assigned.
- 13 H2O [cytoplasm] + 13 ATP [cytoplasm] + PAS_chr3_0674_translocate_3 [cytoplasm] -> 13 H+ [cytoplasm] + 13 Phosphate [cytoplasm] + 13 ADP [cytoplasm] + PAS_chr3_0674 [endoplasmic reticulum]. PAS_chr3_0674_Post_translation_PSTA_sec_BIP_NEFS_complex, no gene assigned.
- H2O [cytoplasm] + PAS_chr3_0674_translocate_3 [cytoplasm] -> PAS_chr3_0674 [endoplasmic reticulum] + PAS_chr3_0674_sp [endoplasmic reticulum]. PAS_chr3_0674_Signal peptidase, no gene assigned.
- PAS_chr3_0674_sp [endoplasmic reticulum] -> PAS_chr3_0674_sp [cytoplasm]. PAS_chr3_0674_export sp to cytosol, no gene assigned.
- 8 Ubiquitin_for_Transfer [cytoplasm] + PAS_chr3_0674_M9_misf_G5 [endoplasmic reticulum] -> 8 Ubiquitin [cytoplasm] + PAS_chr3_0674_M9_misf_G6 [cytoplasm]. PAS_chr3_0674_M9_Survaliancecplx formation of misfoled protein_Yos9p_Hrd1p_Hrd3p, no gene assigned.
- PAS_chr3_0674_M9_misf_G6 [cytoplasm] -> 4 N-Acetyl-D-glucosamine 1-phosphate [cytoplasm] + 14 D-Mannose [endoplasmic reticulum] + PAS_chr3_0674_misfolding [cytoplasm]. PAS chr3 0674 M9 ERAD sec Dsk2p Rad23p Png1p Uba1p complex, no gene assigned.
- PAS_chr3_0674_M8_COP_coated [endoplasmic reticulum] -> PAS_chr3_0674_M8_COP_coated [cytoplasm]. PAS_chr3_0674_M8_COPII_common_ERGLA_Sec12p_Sar1p_Sec23p_Sec24p_Erv29p COPII formation, no gene assigned.
- H2O [cytoplasm] + GTP [cytoplasm] + PAS_chr3_0674_M8_COP_coated [cytoplasm] -> H+ [cytoplasm] + Phosphate [cytoplasm] + GDP [cytoplasm] + PAS_chr3_0674_M8 [Golgi]. PAS_chr3_0674_M8_COPII_common_ERGLA_Ypt1p_Uso1p_bug1p_Bet3p_Bet5p_Trs20p_Trs23p_Trs31p_Trs33p COPII fusion, no gene assigned.
- PAS_chr3_0674_M8_GNG_G4_mature [Golgi] -> PAS_chr3_0674_folding [mitochondrion]. PAS chr3 0674 M8 GNG G4 mature transportFromGolgiToOthercompartment, no gene assigned.
- PAS_chr3_0674_folding [mitochondrion] -> L_LACDm_no_1_fwd_complex [cytoplasm]. L_LACDm_no_1_fwd_complex_formation, no gene assigned.
- PAS_chr3_0674_folding [mitochondrion] -> D_LACDm_no_1_fwd_complex [cytoplasm]. D_LACDm_no_1_fwd_complex_formation, no gene assigned.
- PAS_chr3_0674_folding [mitochondrion] -> D_LACDcm_no_5_fwd_complex [cytoplasm]. D_LACDcm_no_5_fwd_complex_formation, no gene assigned.
- PAS_chr3_0703_peptide [cytoplasm] -> PAS_chr3_0703_peptide [mitochondrion]. Importing PAS_chr3_0703 into m, no gene assigned.
- PAS_chr3_0703_subunit [mitochondrion] -> PAS_chr3_0703_subunit [cytoplasm]. export PAS_chr3_0703 subunit from m, no gene assigned.
- PAS_chr3_0707_peptide [cytoplasm] -> PAS_chr3_0707_peptide [nucleus]. Importing PAS_chr3_0707 into n, no gene assigned.
- PAS_chr3_0707_subunit [nucleus] -> PAS_chr3_0707_subunit [cytoplasm]. export PAS_chr3_0707 subunit from n, no gene assigned.
- 14 H2O [cytoplasm] + 14 ATP [cytoplasm] + PAS_chr3_0733_translocate_3 [cytoplasm] -> 14 H+ [cytoplasm] + 14 Phosphate [cytoplasm] + 14 ADP [cytoplasm] + PAS_chr3_0733 [endoplasmic reticulum]. PAS_chr3_0733_Post_translation_PSTA_sec_BIP_NEFS_complex, no gene assigned.
- H2O [cytoplasm] + PAS_chr3_0733_translocate_3 [cytoplasm] -> PAS_chr3_0733 [endoplasmic reticulum] + PAS_chr3_0733_sp [endoplasmic reticulum]. PAS_chr3_0733_Signal peptidase, no gene assigned.
- PAS_chr3_0733_sp [endoplasmic reticulum] -> PAS_chr3_0733_sp [cytoplasm]. PAS_chr3_0733_export sp to cytosol, no gene assigned.
- 8 Ubiquitin_for_Transfer [cytoplasm] + PAS_chr3_0733_OG_M1_M9_misf_G5 [endoplasmic reticulum] -> 8 Ubiquitin [cytoplasm] + PAS_chr3_0733_OG_M1_M9_misf_G6 [cytoplasm]. PAS chr3 0733 OG M1 M9 ERADM sec Sbh1p Sss1p Ssh1p Cdc48p Ubx2p Ufd1p Npl4p complex, no gene assigned.
- PAS_chr3_0733_OG_M1_M9_misf_G6 [cytoplasm] -> 4 N-Acetyl-D-glucosamine 1-phosphate [cytoplasm] + 15 D-Mannose [endoplasmic reticulum] + PAS_chr3_0733_misfolding [cytoplasm]. PAS chr3 0733 OG M1 M9 ERAD sec Dsk2p Rad23p Png1p Uba1p complex, no gene assigned.
- PAS_chr3_0733_OG_M1_M8_COP_coated [endoplasmic reticulum] -> PAS_chr3_0733_OG_M1_M8_COP_coated [cytoplasm]. PAS_chr3_0733_OG_M1_M8_COPII_common_ERGLA_Sec12p_Sar1p_Sec23p_Sec24p_Erv29p COPII formation, no gene assigned.
- H2O [cytoplasm] + GTP [cytoplasm] + PAS_chr3_0733_OG_M1_M8_COP_coated [cytoplasm] -> H+ [cytoplasm] + Phosphate [cytoplasm] + GDP [cytoplasm] + PAS_chr3_0733_OG_M1_M8 [Golgi]. PAS_chr3_0733_OG_M1_M8_COPII_common_ERGLA_Ypt1p_Uso1p_bug1p_Bet3p_Bet5p_Trs20p_Trs23p_Trs31p_Trs33p COPII fusion, no gene assigned.
- 2 H2O [cytoplasm] + 2 GTP [cytoplasm] + PAS_chr3_0733_OG_M1_M8_GNG_G4_GOG_G1_mature [Golgi] -> 2 H+ [cytoplasm] + 2 Phosphate [cytoplasm] + 2 GDP [cytoplasm] + PAS_chr3_0733_OG_M1_M8_GNG_G4_GOG_G1_mature_COPI_G1 [cytoplasm]. PAS chr3 0733 OG M1 M8 GNG G4 GOG G1 mature GLER COPI formation Arf1p Gea2p Rer1p Erd2p Cop1p Sec26p Sec27p Sec21p Ret2p Sec28p Ret3p, no gene assigned.
- PAS_chr3_0733_OG_M1_M8_GNG_G4_GOG_G1_mature_COPI_G1 [cytoplasm] -> PAS_chr3_0733_mature [endoplasmic reticulum]. PAS chr3 0733 OG M1 M8 GNG G4 GOG G1 mature GLER COPI uncoating and fission Rer1p Ret2p Cop1p Sec27p Sec21p Bet1p, no gene assigned.
- PAS_chr3_0733_mature [endoplasmic reticulum] -> PAS_chr3_0733_folding [endoplasmic reticulum membrane]. PAS_chr3_0733_OG_M1_M8_GNG_G4_GOG_G1_mature_GLER3_final demand, no gene assigned.
- PAS_FragB_0040_folding [endoplasmic reticulum] + PAS_chr3_0733_folding [endoplasmic reticulum membrane] -> SERPT_no_1_fwd_complex [cytoplasm]. SERPT_no_1_fwd_complex_formation, no gene assigned.
- 11 H2O [cytoplasm] + 11 ATP [cytoplasm] + PAS_chr3_0735_translocate_3 [cytoplasm] -> 11 H+ [cytoplasm] + 11 Phosphate [cytoplasm] + 11 ADP [cytoplasm] + PAS_chr3_0735 [endoplasmic reticulum]. PAS_chr3_0735_Post_translation_PSTA_sec_BIP_NEFS_complex, no gene assigned.
- H2O [cytoplasm] + PAS_chr3_0735_translocate_3 [cytoplasm] -> PAS_chr3_0735 [endoplasmic reticulum] + PAS_chr3_0735_sp [endoplasmic reticulum]. PAS_chr3_0735_Signal peptidase, no gene assigned.
- PAS_chr3_0735_sp [endoplasmic reticulum] -> PAS_chr3_0735_sp [cytoplasm]. PAS_chr3_0735_export sp to cytosol, no gene assigned.
- 8 Ubiquitin_for_Transfer [cytoplasm] + PAS_chr3_0735_misf_G5 [endoplasmic reticulum] -> 8 Ubiquitin [cytoplasm] + PAS_chr3_0735_misf_G6 [cytoplasm]. PAS_chr3_0735_ERADM_sec_Sbh1p_Sss1p_Ssh1p_Cdc48p_Ubx2p_Ufd1p_Npl4p_complex, no gene assigned.
- PAS_chr3_0735_COP_coated [endoplasmic reticulum] -> PAS_chr3_0735_COP_coated [cytoplasm]. PAS_chr3_0735_COPII_common_ERGLA_Sec12p_Sar1p_Sec23p_Sec24p_Erv29p COPII formation, no gene assigned.
- H2O [cytoplasm] + GTP [cytoplasm] + PAS_chr3_0735_COP_coated [cytoplasm] -> H+ [cytoplasm] + Phosphate [cytoplasm] + GDP [cytoplasm] + PAS_chr3_0735 [Golgi]. PAS_chr3_0735_COPII_common_ERGLA_Ypt1p_Uso1p_bug1p_Bet3p_Bet5p_Trs20p_Trs23p_Trs31p_Trs33p COPII fusion, no gene assigned.
- 2 H2O [cytoplasm] + 2 GTP [cytoplasm] + PAS_chr3_0735_mature [Golgi] -> 2 H+ [cytoplasm] + 2 Phosphate [cytoplasm] + 2 GDP [cytoplasm] + PAS_chr3_0735_mature_COPI_G1 [cytoplasm]. PAS chr3 0735 mature GLER COPI formation Arf1p Gea2p Rer1p Erd2p Cop1p Sec26p Sec27p Sec21p Ret2p Sec28p Ret3p, no gene assigned.
- PAS_chr3_0735_mature_COPI_G1 [cytoplasm] -> PAS_chr3_0735_mature [endoplasmic reticulum]. PAS chr3 0735 mature GLER COPI uncoating and fission Rer1p Ret2p Cop1p Sec27p Sec21p Bet1p, no gene assigned.
- PAS_chr3_0735_mature [endoplasmic reticulum] -> PAS_chr3_0735_folding [endoplasmic reticulum membrane]. PAS_chr3_0735_mature_GLER3_final demand, no gene assigned.
- PAS_chr3_0735_folding [endoplasmic reticulum membrane] -> mip2cs424_pp_no_1_fwd_complex [cytoplasm]. mip2cs424_pp_no_1_fwd_complex_formation, no gene assigned.
- PAS_chr3_0735_folding [endoplasmic reticulum membrane] -> mip2cs426_pp_no_1_fwd_complex [cytoplasm]. mip2cs426_pp_no_1_fwd_complex_formation, no gene assigned.
- PAS_chr3_0735_folding [endoplasmic reticulum membrane] -> MIP2CS124_PP_no_1_fwd_complex [cytoplasm]. MIP2CS124_PP_no_1_fwd_complex_formation, no gene assigned.
- PAS_chr3_0735_folding [endoplasmic reticulum membrane] -> MIP2CS126_PP_no_1_fwd_complex [cytoplasm]. MIP2CS126_PP_no_1_fwd_complex_formation, no gene assigned.
- PAS_chr3_0735_folding [endoplasmic reticulum membrane] -> MIP2CS224_PP_no_1_fwd_complex [cytoplasm]. MIP2CS224_PP_no_1_fwd_complex_formation, no gene assigned.
- PAS_chr3_0735_folding [endoplasmic reticulum membrane] -> MIP2CS226_PP_no_1_fwd_complex [cytoplasm]. MIP2CS226_PP_no_1_fwd_complex_formation, no gene assigned.
- PAS_chr3_0735_folding [endoplasmic reticulum membrane] -> MIP2CS324_PP_no_1_fwd_complex [cytoplasm]. MIP2CS324_PP_no_1_fwd_complex_formation, no gene assigned.
- PAS_chr3_0735_folding [endoplasmic reticulum membrane] -> MIP2CS326_PP_no_1_fwd_complex [cytoplasm]. MIP2CS326_PP_no_1_fwd_complex_formation, no gene assigned.
- H2O [cytoplasm] + PAS_chr3_0741_translocate_3 [cytoplasm] -> PAS_chr3_0741 [endoplasmic reticulum] + PAS_chr3_0741_sp [endoplasmic reticulum]. PAS_chr3_0741 Signal peptidase, no gene assigned.
- PAS_chr3_0741_sp [endoplasmic reticulum] -> PAS_chr3_0741_sp [cytoplasm]. PAS_chr3_0741_export sp to cytosol, no gene assigned.
- 8 Ubiquitin_for_Transfer [cytoplasm] + PAS_chr3_0741_M9_misf_G5 [endoplasmic reticulum] -> 8 Ubiquitin [cytoplasm] + PAS_chr3_0741_M9_misf_G6 [cytoplasm]. PAS chr3 0741 M9 ERADM sec Sbh1p Sss1p Ssh1p Cdc48p Ubx2p Ufd1p Npl4p complex, no gene assigned.
- PAS_chr3_0741_M9_misf_G6 [cytoplasm] -> 6 N-Acetyl-D-glucosamine 1-phosphate [cytoplasm] + 21 D-Mannose [endoplasmic reticulum] + PAS_chr3_0741_misfolding [cytoplasm]. PAS chr3 0741 M9 ERAD sec Dsk2p Rad23p Png1p Uba1p complex, no gene assigned.
- PAS_chr3_0741_M8_COP_coated [endoplasmic reticulum] -> PAS_chr3_0741_M8_COP_coated [cytoplasm]. PAS_chr3_0741_M8_COPII_common_ERGLA_Sec12p_Sar1p_Sec23p_Sec24p_Erv29p COPII formation, no gene assigned.
- H2O [cytoplasm] + GTP [cytoplasm] + PAS_chr3_0741_M8_COP_coated [cytoplasm] -> H+ [cytoplasm] + Phosphate [cytoplasm] + GDP [cytoplasm] + PAS_chr3_0741_M8 [Golgi]. PAS_chr3_0741_M8_COPII_common_ERGLA_Ypt1p_Uso1p_bug1p_Bet3p_Bet5p_Trs20p_Trs23p_Trs31p_Trs33p COPII fusion, no gene assigned.
- 2 H2O [cytoplasm] + 2 GTP [cytoplasm] + PAS_chr3_0741_M8_GNG_G4_mature [Golgi] -> 2 H+ [cytoplasm] + 2 Phosphate [cytoplasm] + 2 GDP [cytoplasm] + PAS_chr3_0741_M8_GNG_G4_mature_COPI_G1 [cytoplasm]. PAS chr3 0741 M8 GNG G4 mature GLER COPI formation Arf1p Gea2p Rer1p Erd2p Cop1p Sec26p Sec27p Sec21p Ret2p Sec28p Ret3p, no gene assigned.
- PAS_chr3_0741_M8_GNG_G4_mature_COPI_G1 [cytoplasm] -> PAS_chr3_0741_mature [endoplasmic reticulum]. PAS chr3 0741 M8 GNG G4 mature GLER COPI uncoating and fission Rer1p Ret2p Cop1p Sec27p Sec21p Bet1p, no gene assigned.
- PAS_chr3_0741_mature [endoplasmic reticulum] -> PAS_chr3_0741_folding [endoplasmic reticulum membrane]. PAS_chr3_0741_M8_GNG_G4_mature_GLER3_final demand, no gene assigned.
- 2 H2O [cytoplasm] + 2 ATP [cytoplasm] + PAS_chr3_0745_translocate_3 [cytoplasm] -> 2 H+ [cytoplasm] + 2 Phosphate [cytoplasm] + 2 ADP [cytoplasm] + PAS_chr3_0745 [endoplasmic reticulum]. PAS_chr3_0745_Post_translation_PSTA_sec_BIP_NEFS_complex, no gene assigned.
- H2O [cytoplasm] + PAS_chr3_0745_translocate_3 [cytoplasm] -> PAS_chr3_0745 [endoplasmic reticulum] + PAS_chr3_0745_sp [endoplasmic reticulum]. PAS_chr3_0745_Signal peptidase, no gene assigned.
- PAS_chr3_0745_sp [endoplasmic reticulum] -> PAS_chr3_0745_sp [cytoplasm]. PAS_chr3_0745_export sp to cytosol, no gene assigned.
- 8 Ubiquitin_for_Transfer [cytoplasm] + PAS_chr3_0745_DSB_misf_G5 [endoplasmic reticulum] -> 8 Ubiquitin [cytoplasm] + PAS_chr3_0745_DSB_misf_G6 [cytoplasm]. PAS_chr3_0745_DSB_Survaliancecplx formation of misfoled protein_Yos9p_Hrd1p_Hrd3p, no gene assigned.
- PAS_chr3_0745_DSB_COP_coated [endoplasmic reticulum] -> PAS_chr3_0745_DSB_COP_coated [cytoplasm]. PAS_chr3_0745_DSB_COPII_common_ERGLA_Sec12p_Sar1p_Sec23p_Sec24p_Erv29p COPII formation, no gene assigned.
- H2O [cytoplasm] + GTP [cytoplasm] + PAS_chr3_0745_DSB_COP_coated [cytoplasm] -> H+ [cytoplasm] + Phosphate [cytoplasm] + GDP [cytoplasm] + PAS_chr3_0745_DSB [Golgi]. PAS_chr3_0745_DSB_COPII_common_ERGLA_Ypt1p_Uso1p_Bet3p_Bet5p_Trs20p_Trs23p_Trs31p_Trs33p COPII fusion, no gene assigned.
- PAS_chr3_0745_DSB_mature [Golgi] -> PAS_chr3_0745_folding [mitochondrion]. PAS chr3 0745 DSB mature transportFromGolgiToOthercompartment, no gene assigned.
- 8 H2O [cytoplasm] + 8 ATP [cytoplasm] + PAS_chr3_0756_translocate_3 [cytoplasm] -> 8 H+ [cytoplasm] + 8 Phosphate [cytoplasm] + 8 ADP [cytoplasm] + PAS_chr3_0756 [endoplasmic reticulum]. PAS_chr3_0756_Post_translation_PSTA_sec_BIP_NEFS_complex, no gene assigned.
- H2O [cytoplasm] + PAS_chr3_0756_translocate_3 [cytoplasm] -> PAS_chr3_0756 [endoplasmic reticulum] + PAS_chr3_0756_sp [endoplasmic reticulum]. PAS_chr3_0756_Signal peptidase, no gene assigned.
- PAS_chr3_0756_sp [endoplasmic reticulum] -> PAS_chr3_0756_sp [cytoplasm]. PAS_chr3_0756_export sp to cytosol, no gene assigned.
- 8 Ubiquitin_for_Transfer [cytoplasm] + PAS_chr3_0756_M9_misf_G5 [endoplasmic reticulum] -> 8 Ubiquitin [cytoplasm] + PAS_chr3_0756_M9_misf_G6 [cytoplasm]. PAS_chr3_0756_M9_Survaliancecplx formation of misfoled protein_Yos9p_Hrd1p_Hrd3p, no gene assigned.
- PAS_chr3_0756_M9_misf_G6 [cytoplasm] -> 2 N-Acetyl-D-glucosamine 1-phosphate [cytoplasm] + 7 D-Mannose [endoplasmic reticulum] + PAS_chr3_0756_misfolding [cytoplasm]. PAS chr3 0756 M9 ERAD sec Dsk2p Rad23p Png1p Uba1p complex, no gene assigned.
- PAS_chr3_0756_M8_COP_coated [endoplasmic reticulum] -> PAS_chr3_0756_M8_COP_coated [cytoplasm]. PAS_chr3_0756_M8_COPII_common_ERGLA_Sec12p_Sar1p_Sec23p_Sec24p_Erv29p COPII formation, no gene assigned.
- H2O [cytoplasm] + GTP [cytoplasm] + PAS_chr3_0756_M8_COP_coated [cytoplasm] -> H+ [cytoplasm] + Phosphate [cytoplasm] + GDP [cytoplasm] + PAS_chr3_0756_M8 [Golgi]. PAS_chr3_0756_M8_COPII_common_ERGLA_Ypt1p_Uso1p_bug1p_Bet3p_Bet5p_Trs20p_Trs23p_Trs31p_Trs33p COPII fusion, no gene assigned.
- PAS_chr3_0756_M8_GNG_G4_mature [Golgi] -> PAS_chr3_0756_folding [mitochondrion]. PAS chr3 0756 M8 GNG G4 mature transportFromGolgiToOthercompartment, no gene assigned.
- PAS_chr3_0756_folding [mitochondrion] -> THMPPt2m_no_1_fwd_complex [cytoplasm]. THMPPt2m_no_1_fwd_complex_formation, no gene assigned.
- PAS_chr3_0756_folding [mitochondrion] -> 2HETHPPtm_no_1_fwd_complex [cytoplasm]. 2HETHPPtm_no_1_fwd_complex_formation, no gene assigned.
- PAS_chr3_0756_folding [mitochondrion] -> 2HETHPPtm_no_1_rvs_complex [cytoplasm]. 2HETHPPtm_no_1_rvs_complex_formation, no gene assigned.
- 7 H2O [cytoplasm] + 7 ATP [cytoplasm] + PAS_chr3_0763_translocate_3 [cytoplasm] -> 7 H+ [cytoplasm] + 7 Phosphate [cytoplasm] + 7 ADP [cytoplasm] + PAS_chr3_0763 [endoplasmic reticulum]. PAS_chr3_0763_Post_translation_PSTA_sec_BIP_NEFS_complex, no gene assigned.
- H2O [cytoplasm] + PAS_chr3_0763_translocate_3 [cytoplasm] -> PAS_chr3_0763 [endoplasmic reticulum] + PAS_chr3_0763_sp [endoplasmic reticulum]. PAS_chr3_0763_Signal peptidase, no gene assigned.
- PAS_chr3_0763_sp [endoplasmic reticulum] -> PAS_chr3_0763_sp [cytoplasm]. PAS_chr3_0763_export sp to cytosol, no gene assigned.
- 8 Ubiquitin_for_Transfer [cytoplasm] + PAS_chr3_0763_misf_G5 [endoplasmic reticulum] -> 8 Ubiquitin [cytoplasm] + PAS_chr3_0763_misf_G6 [cytoplasm]. PAS_chr3_0763_Survaliancecplx formation of misfoled protein_Yos9p_Hrd1p_Hrd3p, no gene assigned.
- PAS_chr3_0763_COP_coated [endoplasmic reticulum] -> PAS_chr3_0763_COP_coated [cytoplasm]. PAS_chr3_0763_COPII_common_ERGLA_Sec12p_Sar1p_Sec23p_Sec24p_Erv29p COPII formation, no gene assigned.
- H2O [cytoplasm] + GTP [cytoplasm] + PAS_chr3_0763_COP_coated [cytoplasm] -> H+ [cytoplasm] + Phosphate [cytoplasm] + GDP [cytoplasm] + PAS_chr3_0763 [Golgi]. PAS_chr3_0763_COPII_common_ERGLA_Ypt1p_Uso1p_bug1p_Bet3p_Bet5p_Trs20p_Trs23p_Trs31p_Trs33p COPII fusion, no gene assigned.
- H2O [cytoplasm] + GTP [cytoplasm] + PAS_chr3_0763_mature [Golgi] -> H+ [cytoplasm] + Phosphate [cytoplasm] + GDP [cytoplasm] + PAS_chr3_0763_folding [cell envelope]. PAS chr3 0763 mature LDSV Arf1p Sec3p Sec5p Sec6p Sec8p Sec10p Sec15p Exo70p Exo84p Sec4p Chc1p Clc1p, no gene assigned.
- PAS_chr3_0763_folding [cell envelope] -> H2Ot_no_1_fwd_complex [cytoplasm]. H2Ot_no_1_fwd_complex_formation, no gene assigned.
- PAS_chr3_0763_folding [cell envelope] -> H2Ot_no_1_rvs_complex [cytoplasm]. H2Ot_no_1_rvs_complex_formation, no gene assigned.
- PAS_chr3_0765_peptide [cytoplasm] -> PAS_chr3_0765_peptide [nucleus]. Importing PAS_chr3_0765 into n, no gene assigned.
- PAS_chr3_0765_subunit [nucleus] -> PAS_chr3_0765_subunit [cytoplasm]. export PAS_chr3_0765 subunit from n, no gene assigned.
- 8 H2O [cytoplasm] + 8 ATP [cytoplasm] + PAS_chr3_0769_translocate_3 [cytoplasm] -> 8 H+ [cytoplasm] + 8 Phosphate [cytoplasm] + 8 ADP [cytoplasm] + PAS_chr3_0769 [endoplasmic reticulum]. PAS_chr3_0769_Post_translation_PSTA_sec_BIP_NEFS_complex, no gene assigned.
- H2O [cytoplasm] + PAS_chr3_0769_translocate_3 [cytoplasm] -> PAS_chr3_0769 [endoplasmic reticulum] + PAS_chr3_0769_sp [endoplasmic reticulum]. PAS_chr3_0769_Signal peptidase, no gene assigned.
- PAS_chr3_0769_sp [endoplasmic reticulum] -> PAS_chr3_0769_sp [cytoplasm]. PAS_chr3_0769_export sp to cytosol, no gene assigned.
- 8 Ubiquitin_for_Transfer [cytoplasm] + PAS_chr3_0769_OG_M1_M9_misf_G5 [endoplasmic reticulum] -> 8 Ubiquitin [cytoplasm] + PAS_chr3_0769_OG_M1_M9_misf_G6 [cytoplasm]. PAS_chr3_0769_OG_M1_M9_Survaliancecplx formation of misfoled protein_Yos9p_Hrd1p_Hrd3p, no gene assigned.
- PAS_chr3_0769_OG_M1_M9_misf_G6 [cytoplasm] -> 2 N-Acetyl-D-glucosamine 1-phosphate [cytoplasm] + 10 D-Mannose [endoplasmic reticulum] + PAS_chr3_0769_misfolding [cytoplasm]. PAS chr3 0769 OG M1 M9 ERAD sec Dsk2p Rad23p Png1p Uba1p complex, no gene assigned.
- PAS_chr3_0769_OG_M1_M8_COP_coated [endoplasmic reticulum] -> PAS_chr3_0769_OG_M1_M8_COP_coated [cytoplasm]. PAS_chr3_0769_OG_M1_M8_COPII_common_ERGLA_Sec12p_Sar1p_Sec23p_Sec24p_Erv29p COPII formation, no gene assigned.
- H2O [cytoplasm] + GTP [cytoplasm] + PAS_chr3_0769_OG_M1_M8_COP_coated [cytoplasm] -> H+ [cytoplasm] + Phosphate [cytoplasm] + GDP [cytoplasm] + PAS_chr3_0769_OG_M1_M8 [Golgi]. PAS_chr3_0769_OG_M1_M8_COPII_common_ERGLA_Ypt1p_Uso1p_Bet3p_Bet5p_Trs20p_Trs23p_Trs31p_Trs33p COPII fusion, no gene assigned.
- PAS_chr3_0769_OG_M1_M8_GNG_G4_GOG_G1_mature [Golgi] -> PAS_chr3_0769_folding [mitochondrion]. PAS chr3 0769 OG M1 M8 GNG G4 GOG G1 mature transportFromGolgiToOthercompartment, no gene assigned.
- PAS_chr3_0769_folding [mitochondrion] -> CITtam_no_3_fwd_complex [cytoplasm]. CITtam_no_3_fwd_complex_formation, no gene assigned.
- PAS_chr3_0769_folding [mitochondrion] -> CITtam_no_3_rvs_complex [cytoplasm]. CITtam_no_3_rvs_complex_formation, no gene assigned.
- PAS_chr3_0769_folding [mitochondrion] -> CITtcm_no_2_fwd_complex [cytoplasm]. CITtcm_no_2_fwd_complex_formation, no gene assigned.
- PAS_chr3_0769_folding [mitochondrion] -> CITtcm_no_2_rvs_complex [cytoplasm]. CITtcm_no_2_rvs_complex_formation, no gene assigned.
- PAS_chr3_0799_peptide [cytoplasm] -> PAS_chr3_0799_peptide [mitochondrion]. Importing PAS_chr3_0799 into m, no gene assigned.
- PAS_chr3_0799_subunit [mitochondrion] -> PAS_chr3_0799_subunit [cytoplasm]. export PAS_chr3_0799 subunit from m, no gene assigned.
- PAS_chr3_0808_peptide [cytoplasm] -> PAS_chr3_0808_peptide [mitochondrion]. Importing PAS_chr3_0808 into m, no gene assigned.
- PAS_chr3_0808_subunit [mitochondrion] -> PAS_chr3_0808_subunit [cytoplasm]. export PAS_chr3_0808 subunit from m, no gene assigned.
- PAS_chr3_0819_peptide [cytoplasm] -> PAS_chr3_0819_peptide [mitochondrion]. Importing PAS_chr3_0819 into m, no gene assigned.
- PAS_chr3_0819_subunit [mitochondrion] -> PAS_chr3_0819_subunit [cytoplasm]. export PAS_chr3_0819 subunit from m, no gene assigned.
- 7 H2O [cytoplasm] + 7 ATP [cytoplasm] + PAS_chr3_0821_translocate_3 [cytoplasm] -> 7 H+ [cytoplasm] + 7 Phosphate [cytoplasm] + 7 ADP [cytoplasm] + PAS_chr3_0821 [endoplasmic reticulum]. PAS_chr3_0821_Post_translation_PSTA_sec_BIP_NEFS_complex, no gene assigned.
- H2O [cytoplasm] + PAS_chr3_0821_translocate_3 [cytoplasm] -> PAS_chr3_0821 [endoplasmic reticulum] + PAS_chr3_0821_sp [endoplasmic reticulum]. PAS_chr3_0821_Signal peptidase, no gene assigned.
- PAS_chr3_0821_sp [endoplasmic reticulum] -> PAS_chr3_0821_sp [cytoplasm]. PAS_chr3_0821_export sp to cytosol, no gene assigned.
- 8 Ubiquitin_for_Transfer [cytoplasm] + PAS_chr3_0821_misf_G5 [endoplasmic reticulum] -> 8 Ubiquitin [cytoplasm] + PAS_chr3_0821_misf_G6 [cytoplasm]. PAS_chr3_0821_ERADM_sec_Sbh1p_Sss1p_Ssh1p_Cdc48p_Ubx2p_Ufd1p_Npl4p_complex, no gene assigned.
- PAS_chr3_0821_COP_coated [endoplasmic reticulum] -> PAS_chr3_0821_COP_coated [cytoplasm]. PAS_chr3_0821_COPII_common_ERGLA_Sec12p_Sar1p_Sec23p_Sec24p_Erv29p COPII formation, no gene assigned.
- H2O [cytoplasm] + GTP [cytoplasm] + PAS_chr3_0821_COP_coated [cytoplasm] -> H+ [cytoplasm] + Phosphate [cytoplasm] + GDP [cytoplasm] + PAS_chr3_0821 [Golgi]. PAS_chr3_0821_COPII_common_ERGLA_Ypt1p_Uso1p_bug1p_Bet3p_Bet5p_Trs20p_Trs23p_Trs31p_Trs33p COPII fusion, no gene assigned.
- 2 H2O [cytoplasm] + 2 GTP [cytoplasm] + PAS_chr3_0821_mature [Golgi] -> 2 H+ [cytoplasm] + 2 Phosphate [cytoplasm] + 2 GDP [cytoplasm] + PAS_chr3_0821_mature_COPI_G1 [cytoplasm]. PAS chr3 0821 mature GLER COPI formation Arf1p Gea2p Rer1p Erd2p Cop1p Sec26p Sec27p Sec21p Ret2p Sec28p Ret3p, no gene assigned.
- PAS_chr3_0821_mature_COPI_G1 [cytoplasm] -> PAS_chr3_0821_mature [endoplasmic reticulum]. PAS chr3 0821 mature GLER COPI uncoating and fission Rer1p Ret2p Cop1p Sec27p Sec21p Bet1p, no gene assigned.
- PAS_chr3_0821_mature [endoplasmic reticulum] -> PAS_chr3_0821_folding [endoplasmic reticulum membrane]. PAS_chr3_0821_mature_GLER3_final demand, no gene assigned.
- PAS_chr3_0821_folding [endoplasmic reticulum membrane] -> LCYSTintv_no_1_fwd_complex [cytoplasm]. LCYSTintv_no_1_fwd_complex_formation, no gene assigned.
- 22 H2O [cytoplasm] + 22 ATP [cytoplasm] + PAS_chr3_0822_translocate_3 [cytoplasm] -> 22 H+ [cytoplasm] + 22 Phosphate [cytoplasm] + 22 ADP [cytoplasm] + PAS_chr3_0822 [endoplasmic reticulum]. PAS_chr3_0822_Post_translation_PSTA_sec_BIP_NEFS_complex, no gene assigned.
- H2O [cytoplasm] + PAS_chr3_0822_translocate_3 [cytoplasm] -> PAS_chr3_0822 [endoplasmic reticulum] + PAS_chr3_0822_sp [endoplasmic reticulum]. PAS_chr3_0822_Signal peptidase, no gene assigned.
- PAS_chr3_0822_sp [endoplasmic reticulum] -> PAS_chr3_0822_sp [cytoplasm]. PAS_chr3_0822_export sp to cytosol, no gene assigned.
- 8 Ubiquitin_for_Transfer [cytoplasm] + PAS_chr3_0822_M9_misf_G5 [endoplasmic reticulum] -> 8 Ubiquitin [cytoplasm] + PAS_chr3_0822_M9_misf_G6 [cytoplasm]. PAS_chr3_0822_M9_Survaliancecplx formation of misfoled protein_Yos9p_Hrd1p_Hrd3p, no gene assigned.
- PAS_chr3_0822_M9_misf_G6 [cytoplasm] -> 6 N-Acetyl-D-glucosamine 1-phosphate [cytoplasm] + 21 D-Mannose [endoplasmic reticulum] + PAS_chr3_0822_misfolding [cytoplasm]. PAS chr3 0822 M9 ERAD sec Dsk2p Rad23p Png1p Uba1p complex, no gene assigned.
- PAS_chr3_0822_M8_COP_coated [endoplasmic reticulum] -> PAS_chr3_0822_M8_COP_coated [cytoplasm]. PAS_chr3_0822_M8_COPII_common_ERGLA_Sec12p_Sar1p_Sec23p_Sec24p_Erv29p COPII formation, no gene assigned.
- H2O [cytoplasm] + GTP [cytoplasm] + PAS_chr3_0822_M8_COP_coated [cytoplasm] -> H+ [cytoplasm] + Phosphate [cytoplasm] + GDP [cytoplasm] + PAS_chr3_0822_M8 [Golgi]. PAS_chr3_0822_M8_COPII_common_ERGLA_Ypt1p_Uso1p_bug1p_Bet3p_Bet5p_Trs20p_Trs23p_Trs31p_Trs33p COPII fusion, no gene assigned.
- PAS_chr3_0822_M8_GNG_G4_mature [Golgi] -> PAS_chr3_0822_folding [mitochondrion]. PAS chr3 0822 M8 GNG G4 mature transportFromGolgiToOthercompartment, no gene assigned.
- PAS_chr3_0822_folding [mitochondrion] -> FA141COAabcp_no_1_fwd_complex [cytoplasm]. FA141COAabcp_no_1_fwd_complex_formation, no gene assigned.
- PAS_chr3_0822_folding [mitochondrion] -> FA161COAabcp_no_1_fwd_complex [cytoplasm]. FA161COAabcp_no_1_fwd_complex_formation, no gene assigned.
- PAS_chr3_0822_folding [mitochondrion] -> FA183COAabcp_no_1_fwd_complex [cytoplasm]. FA183COAabcp_no_1_fwd_complex_formation, no gene assigned.
- PAS_chr3_0822_folding [mitochondrion] -> FA240COAabcp_no_1_fwd_complex [cytoplasm]. FA240COAabcp_no_1_fwd_complex_formation, no gene assigned.
- PAS_chr3_0822_folding [mitochondrion] -> FA260COAabcp_no_1_fwd_complex [cytoplasm]. FA260COAabcp_no_1_fwd_complex_formation, no gene assigned.
- PAS_chr3_0822_folding [mitochondrion] -> FA182COAabcp_no_1_fwd_complex [cytoplasm]. FA182COAabcp_no_1_fwd_complex_formation, no gene assigned.
- PAS_chr3_0822_folding [mitochondrion] -> FA140COAabcp_no_1_fwd_complex [cytoplasm]. FA140COAabcp_no_1_fwd_complex_formation, no gene assigned.